AGORA2 Enterococcus faecium EnGen0323: Miscellaneous
Organism: Enterococcus faecium EnGen0323
12 reactions and 25 genes.

- Amide + H2O <=> R total + Ammonium in the cytosol. Amide hydrolase, encoded by UKO_RS08310 or (UKO_RS15755 or bsh [WP_002301623.1] or WP_002303934.1 or UKO_RS15390).
- L-arginine + Glyceraldehyde 3-phosphate <=> H+ + L-N2-(2-Carboxyethyl)arginine + phosphate in the cytosol. D-Glyceraldehyde 3-phosphate phosphatase, encoded by WP_002289003.1 or E6A31_RS03120 [WP_002294056.1] or UKO_RS06385 or UKO_RS08220.
- CO2 + H2O <=> H+ + Bicarbonate in the cytosol. Carboxylic Acid Dissociation (EC 4.2.1.1), encoded by WP_002288887.1. MetaNetX MNXR2856.
- Peptidylproline-(Omega=0) <=> Peptidylproline-(Omega=180) in the cytosol. Peptidylproline Cis-Trans-Isomerase (EC 5.2.1.8), encoded by WP_002322470.1. Rhea 16240; KEGG R04273.
- 2-Hydroxymethylnaphthalene + NAD+ <=> 2-Naphthaldehyde + H+ + NADH in the cytosol. alcohol:NAD+ oxidoreductase, encoded by WP_002287572.1 or E6A31_RS00955 [WP_002294206.1] or UKO_RS13960 or E6A31_RS07065 [WP_002321677.1] or WP_002303106.1 or UKO_RS09370 or E6A31_RS13330 [WP_002288131.1] or E6A31_RS02965 [WP_002287048.1].
- 1-Hydroxymethylnaphthalene + NAD+ <=> 1-Naphthaldehyde + H+ + NADH in the cytosol. alcohol:NAD+ oxidoreductase, encoded by E6A31_RS13330 [WP_002288131.1] or E6A31_RS02965 [WP_002287048.1] or WP_002303106.1 or UKO_RS09370 or WP_002287572.1 or E6A31_RS00955 [WP_002294206.1] or UKO_RS13960 or E6A31_RS07065 [WP_002321677.1].
- Primary alcohol + NAD+ <=> Aldehyde + H+ + NADH in the cytosol. primary_alcohol:NAD+ oxidoreductase, encoded by WP_002303106.1 or UKO_RS09370 or E6A31_RS00955 [WP_002294206.1] or WP_002287572.1 or UKO_RS13960 or E6A31_RS07065 [WP_002321677.1] or E6A31_RS13330 [WP_002288131.1] or E6A31_RS02965 [WP_002287048.1].
- [Acetyl-CoA carboxylase] phosphate + H2O <=> [Acetyl-CoA carboxylase] + H+ + phosphate in the cytosol. [Acetyl-CoA carboxylase] phosphate phosphohydrolase, encoded by WP_002294249.1.
- Hydrogen peroxide + methanol => formaldehyde + 2 H2O in the cytosol. Peroxidase (Multiple Substrates) (EC 1.11.1.21, 1.11.1.6, 1.11.1.7), encoded by UKO_RS07270. Rhea 30694; KEGG R00602; MetaNetX MNXR103159.
- Secondary alcohol + NAD+ <=> H+ + Ketone + NADH in the cytosol. Secondary_alcohol:NAD+ oxidoreductase, encoded by E6A31_RS13330 [WP_002288131.1] or E6A31_RS02965 [WP_002287048.1] or E6A31_RS00955 [WP_002294206.1] or WP_002287572.1 or UKO_RS13960 or E6A31_RS07065 [WP_002321677.1] or UKO_RS09370 or WP_002303106.1.
- D-tagatofuranose 6-phosphate(2-) + CTP <=> D-tagatofuranose 1,6-bisphosphate(4-) + CDP + H+ in the cytosol. CTP:D-Tagatose 6-Phosphate 1-Phosphotransferase, encoded by UKO_RS06815 or UKO_RS14050 or UKO_RS15165 or E6A31_RS02690 [WP_002293834.1]. MetaNetX MNXR105355.
- D-tagatofuranose 6-phosphate(2-) + ITP(3-) <=> D-tagatofuranose 1,6-bisphosphate(4-) + H+ + IDP(3-) in the cytosol. ITP:D-Tagatose 6-Phosphate 1-Phosphotransferase, encoded by E6A31_RS02690 [WP_002293834.1] or UKO_RS15165 or UKO_RS14050 or UKO_RS06815. MetaNetX MNXR105356.